Microbial metabolism in diverse environments - Chromobacterium haemolyticum (part 1 of 2)
KEGG pathway chae01120
Organism: Chromobacterium haemolyticum (Prokaryotes > Bacteria > Betaproteobacteria > Chromobacterium)
Genes are placed on KEGG's reference pathway by orthology. The organism may not use every step.
Class: Pathway map

## Methylcitrate cycle (module M00982, complete in this genome)
1. Oxaloacetate + Propanoyl-CoA <=> 2-Methylcitrate. 2-Methylcitrate + CoA <=> Propanoyl-CoA + Oxaloacetate + H2O (R00931, EC 2.3.3.5). Catalysed by 2-methylcitrate synthase: prpC (CH06BL_18860).
2. 2-Methylcitrate <=> 2-Methyl-trans-aconitate. 2-Methylcitrate <=> 2-Methyl-trans-aconitate + H2O (R11263, EC 4.2.1.117). Catalysed by 2-methylcitrate dehydratase (2-methyl-trans-aconitate forming): CH06BL_18850.
3. 2-Methyl-trans-aconitate <=> (Z)-But-2-ene-1,2,3-tricarboxylate (R11264, EC 5.3.3.-). Catalysed by 2-methylaconitate isomerase: CH06BL_16980, CH06BL_18830.
4. (Z)-But-2-ene-1,2,3-tricarboxylate <=> (2S,3R)-3-Hydroxybutane-1,2,3-tricarboxylate. (2S,3R)-3-Hydroxybutane-1,2,3-tricarboxylate <=> (Z)-But-2-ene-1,2,3-tricarboxylate + H2O (R04425, EC 4.2.1.99). Catalysed by aconitate hydratase 2 / 2-methylisocitrate dehydratase: acnB (CH06BL_23260); aconitate hydratase A / 2-methylisocitrate dehydratase: citB (CH06BL_19280).
5. (2S,3R)-3-Hydroxybutane-1,2,3-tricarboxylate <=> Succinate. (2S,3R)-3-Hydroxybutane-1,2,3-tricarboxylate <=> Pyruvate + Succinate (R00409, EC 4.1.3.30). Catalysed by isocitrate/methylisocitrate lyase: aceA (CH06BL_09140); methylisocitrate lyase: prpB (CH06BL_18880).
6. Succinate <=> Fumarate. Quinone + Succinate <=> Hydroquinone + Fumarate (R02164, EC 1.3.5.1). Catalysed by succinate dehydrogenase flavoprotein subunit: CH06BL_07310; succinate dehydrogenase iron-sulfur subunit: sdhB (CH06BL_07320); succinate dehydrogenase cytochrome b subunit: sdhC (CH06BL_07290); succinate dehydrogenase membrane anchor subunit: sdhD (CH06BL_07300); succinate dehydrogenase flavoprotein subunit: frdA (CH06BL_31700); succinate dehydrogenase iron-sulfur subunit: CH06BL_31690; succinate dehydrogenase subunit C: CH06BL_31680; succinate dehydrogenase subunit D: CH06BL_31670.
7. Fumarate <=> (S)-Malate. (S)-Malate <=> Fumarate + H2O (R01082, EC 4.2.1.2). Catalysed by fumarate hydratase, class I: fumB (CH06BL_12600); fumarate hydratase, class II: fumC (CH06BL_19270).
8. (S)-Malate <=> Oxaloacetate. (S)-Malate + NAD+ <=> Oxaloacetate + NADH + H+ (R00342, EC 1.1.1.37). Catalysed by malate dehydrogenase: mdh (CH06BL_07270).

## Pentose phosphate pathway, non-oxidative phase, fructose-6P => ribose-5P (module M00007, complete in this genome)
1. D-Fructose 6-phosphate + D-Glyceraldehyde 3-phosphate <=> D-Erythrose 4-phosphate + D-Xylulose 5-phosphate (R01067, EC 2.2.1.1). Catalysed by transketolase: tklB (CH06BL_39490), tkt (CH06BL_39500), tktA (CH06BL_46370).
2. D-Erythrose 4-phosphate + D-Fructose 6-phosphate <=> Sedoheptulose 7-phosphate + D-Glyceraldehyde 3-phosphate. Sedoheptulose 7-phosphate + D-Glyceraldehyde 3-phosphate <=> D-Erythrose 4-phosphate + D-Fructose 6-phosphate (R08575, EC 2.2.1.2). Catalysed by transaldolase: tal (CH06BL_43940).
3. Sedoheptulose 7-phosphate + D-Glyceraldehyde 3-phosphate <=> D-Ribose 5-phosphate + D-Xylulose 5-phosphate (R01641, EC 2.2.1.1). Catalysed by transketolase: tklB, tkt, tktA.
4. D-Xylulose 5-phosphate <=> D-Ribulose 5-phosphate. D-Ribulose 5-phosphate <=> D-Xylulose 5-phosphate (R01529, EC 5.1.3.1). Catalysed by ribulose-phosphate 3-epimerase: rpe (CH06BL_19870).
5. D-Ribulose 5-phosphate <=> D-Ribose 5-phosphate. D-Ribose 5-phosphate <=> D-Ribulose 5-phosphate (R01056, EC 5.3.1.6). Catalysed by ribose 5-phosphate isomerase A: rpiA (CH06BL_35080); ribose 5-phosphate isomerase B: CH06BL_31580.

## Homoprotocatechuate degradation, homoprotocatechuate => 2-oxohept-3-enedioate (module M00533, complete in this genome)
1. 3,4-Dihydroxyphenylacetate <=> 2-Hydroxy-5-carboxymethylmuconate semialdehyde. 3,4-Dihydroxyphenylacetate + Oxygen <=> 2-Hydroxy-5-carboxymethylmuconate semialdehyde (R03303, EC 1.13.11.15). Catalysed by 3,4-dihydroxyphenylacetate 2,3-dioxygenase: hpcB (CH06BL_29060).
2. 2-Hydroxy-5-carboxymethylmuconate semialdehyde <=> 5-Carboxymethyl-2-hydroxymuconate. 2-Hydroxy-5-carboxymethylmuconate semialdehyde + NAD+ + H2O <=> 5-Carboxymethyl-2-hydroxymuconate + NADH + H+ (R04418, EC 1.2.1.60). Catalysed by 5-carboxymethyl-2-hydroxymuconic-semialdehyde dehydrogenase: hpcC (CH06BL_29050).
3. 5-Carboxymethyl-2-hydroxymuconate <=> 5-Carboxy-2-oxohept-3-enedioate (R04379, EC 5.3.3.10). Catalysed by 5-carboxymethyl-2-hydroxymuconate isomerase: CH06BL_13810, CH06BL_29070.
4. 5-Carboxy-2-oxohept-3-enedioate <=> 2-Hydroxyhepta-2,4-dienedioate. 5-Carboxy-2-oxohept-3-enedioate <=> 2-Hydroxyhepta-2,4-dienedioate + CO2 (R04380, EC 4.1.1.68). Catalysed by 5-oxopent-3-ene-1,2,5-tricarboxylate decarboxylase / 2-hydroxyhepta-2,4-diene-1,7-dioate isomerase: CH06BL_29030, CH06BL_29040.
5. 2-Hydroxyhepta-2,4-dienedioate <=> 2-Oxohept-3-enedioate. 2-Oxohept-3-enedioate <=> 2-Hydroxyhepta-2,4-dienedioate (R04134, EC 5.3.3.-). Catalysed by 5-oxopent-3-ene-1,2,5-tricarboxylate decarboxylase / 2-hydroxyhepta-2,4-diene-1,7-dioate isomerase: CH06BL_29030, CH06BL_29040.

## Entner-Doudoroff pathway, glucose-6P => glyceraldehyde-3P + pyruvate (module M00008, complete in this genome)
1. beta-D-Glucose 6-phosphate <=> D-Glucono-1,5-lactone 6-phosphate. beta-D-Glucose 6-phosphate + NADP+ <=> D-Glucono-1,5-lactone 6-phosphate + NADPH + H+ (R02736, EC 1.1.1.363, 1.1.1.49). Catalysed by glucose-6-phosphate 1-dehydrogenase: zwf (CH06BL_48240).
2. D-Glucono-1,5-lactone 6-phosphate <=> 6-Phospho-D-gluconate. D-Glucono-1,5-lactone 6-phosphate + H2O <=> 6-Phospho-D-gluconate (R02035, EC 3.1.1.31). Catalysed by 6-phosphogluconolactonase: CH06BL_48250.
3. 6-Phospho-D-gluconate <=> 2-Dehydro-3-deoxy-6-phospho-D-gluconate. 6-Phospho-D-gluconate <=> 2-Dehydro-3-deoxy-6-phospho-D-gluconate + H2O (R02036, EC 4.2.1.12). Catalysed by phosphogluconate dehydratase: edd (CH06BL_48230).
4. 2-Dehydro-3-deoxy-6-phospho-D-gluconate <=> D-Glyceraldehyde 3-phosphate + Pyruvate (R05605, EC 4.1.2.14). Catalysed by 2-dehydro-3-deoxyphosphogluconate aldolase / (4S)-4-hydroxy-2-oxoglutarate aldolase: CH06BL_48220.

## Catechol ortho-cleavage, catechol => 3-oxoadipate (module M00568, complete in this genome)
1. Catechol <=> cis,cis-Muconate. Catechol + Oxygen <=> cis,cis-Muconate (R00817, EC 1.13.11.1). Catalysed by catechol 1,2-dioxygenase: catA (CH06BL_22700).
2. cis,cis-Muconate <=> (S)-5-Oxo-2,5-dihydrofuran-2-acetate (R06989, EC 5.5.1.1). Catalysed by muconate cycloisomerase: catB (CH06BL_22680).
3. (S)-5-Oxo-2,5-dihydrofuran-2-acetate <=> 2-Oxo-2,3-dihydrofuran-5-acetate (R06990, EC 5.3.3.4). Catalysed by muconolactone D-isomerase: catC (CH06BL_22690).
4. 2-Oxo-2,3-dihydrofuran-5-acetate <=> 3-Oxoadipate. 2-Oxo-2,3-dihydrofuran-5-acetate + H2O <=> 3-Oxoadipate (R02991, EC 3.1.1.24). Catalysed by 3-oxoadipate enol-lactonase: CH06BL_11380, CH06BL_22570.

## Assimilatory nitrate reduction, nitrate => ammonia (module M00531, complete in this genome)
1. Nitrate <=> Nitrite. Nitrite + Acceptor + H2O <=> Nitrate + Reduced acceptor (R00798, EC 1.7.99.-). Catalysed by nitrate reductase / nitrite oxidoreductase, alpha subunit: narG (CH06BL_12700); nitrate reductase / nitrite oxidoreductase, beta subunit: narH (CH06BL_12710); assimilatory nitrate reductase catalytic subunit: CH06BL_13980; nitrate reductase gamma subunit: narI (CH06BL_12730).
2. Nitrite <=> Ammonia. Ammonia + 3 NAD+ + 2 H2O <=> Nitrite + 3 NADH + 3 H+ (R00787, EC 1.7.1.4). Catalysed by nitrite reductase [NAD(P)H] small subunit: nirD (CH06BL_13990); nitrite reductase [NAD(P)H] large subunit: nasD (CH06BL_14000). Alternatively: Ammonia + 3 NADP+ + 2 H2O <=> Nitrite + 3 NADPH + 3 H+ (R00789, EC 1.7.1.4). Catalysed by nitrite reductase [NAD(P)H] small subunit: nirD; nitrite reductase [NAD(P)H] large subunit: nasD.

## Anthranilate degradation, anthranilate => catechol (module M00637, complete in this genome)
1. Anthranilate <=> Catechol. Anthranilate + Oxygen + NADH + H+ <=> Catechol + Ammonia + CO2 + NAD+ (R00823, EC 1.14.12.1). Catalysed by anthranilate 1,2-dioxygenase (deaminating, decarboxylating) large subunit: antA (CH06BL_22710); anthranilate 1,2-dioxygenase (deaminating, decarboxylating) small subunit: antB (CH06BL_22720); anthranilate 1,2-dioxygenase reductase component: antC (CH06BL_22730). Alternatively: Anthranilate + Oxygen + NADPH + H+ <=> Catechol + Ammonia + CO2 + NADP+ (R00825, EC 1.14.12.1). Catalysed by anthranilate 1,2-dioxygenase (deaminating, decarboxylating) large subunit: antA; anthranilate 1,2-dioxygenase (deaminating, decarboxylating) small subunit: antB; anthranilate 1,2-dioxygenase reductase component: antC.

## Phosphate acetyltransferase-acetate kinase pathway, acetyl-CoA => acetate (module M00579, complete in this genome)
1. Acetyl-CoA <=> Acetyl phosphate. Acetyl-CoA + Orthophosphate <=> CoA + Acetyl phosphate (R00230, EC 2.3.1.8). Catalysed by phosphate acetyltransferase: CH06BL_06280; phosphate acetyltransferase: CH06BL_28510, pta (CH06BL_32510).
2. Acetyl phosphate <=> Acetate. ATP + Acetate <=> ADP + Acetyl phosphate (R00315, EC 2.7.2.1). Catalysed by acetate kinase: ackA (CH06BL_06270), ackA (CH06BL_28520).

## Reductive pentose phosphate cycle (Calvin cycle) (module M00165, partly present)
1. CO2 + D-Ribulose 1,5-bisphosphate <=> 3-Phospho-D-glycerate. Reaction R00024. No gene is listed for this step.
2. 3-Phospho-D-glycerate <=> 3-Phospho-D-glyceroyl phosphate. ATP + 3-Phospho-D-glycerate <=> ADP + 3-Phospho-D-glyceroyl phosphate (R01512, EC 2.7.2.3). Catalysed by phosphoglycerate kinase: pgk (CH06BL_46340).
3. 3-Phospho-D-glyceroyl phosphate <=> D-Glyceraldehyde 3-phosphate. D-Glyceraldehyde 3-phosphate + Orthophosphate + NAD+ <=> 3-Phospho-D-glyceroyl phosphate + NADH + H+ (R01061, EC 1.2.1.12). Catalysed by glyceraldehyde 3-phosphate dehydrogenase (phosphorylating): hexC (CH06BL_43980), gapA (CH06BL_46360).
4. D-Glyceraldehyde 3-phosphate <=> Glycerone phosphate (R01015, EC 5.3.1.1). Catalysed by triosephosphate isomerase (TIM): tpiA (CH06BL_36590).
5. D-Glyceraldehyde 3-phosphate + Glycerone phosphate <=> D-Fructose 1,6-bisphosphate. D-Fructose 1,6-bisphosphate <=> Glycerone phosphate + D-Glyceraldehyde 3-phosphate (R01068, EC 4.1.2.13). Catalysed by fructose-bisphosphate aldolase, class II: fba (CH06BL_46320).
6. D-Fructose 1,6-bisphosphate <=> D-Fructose 6-phosphate. D-Fructose 1,6-bisphosphate + H2O <=> D-Fructose 6-phosphate + Orthophosphate (R00762, EC 3.1.3.11). Catalysed by fructose-1,6-bisphosphatase I: fbp (CH06BL_23290).
7. D-Fructose 6-phosphate + D-Glyceraldehyde 3-phosphate <=> D-Erythrose 4-phosphate + D-Xylulose 5-phosphate. Reaction R01067 (tklB, tkt, tktA), as in step 1 of module M00007.
8. D-Erythrose 4-phosphate + Glycerone phosphate <=> Sedoheptulose 1,7-bisphosphate. Sedoheptulose 1,7-bisphosphate <=> Glycerone phosphate + D-Erythrose 4-phosphate (R01829, EC 4.1.2.13). Catalysed by fructose-bisphosphate aldolase, class II: fba.
9. From the product of step 7: D-Erythrose 4-phosphate + D-Fructose 6-phosphate <=> Sedoheptulose 7-phosphate + D-Glyceraldehyde 3-phosphate. Reaction R08575 (tal), as in step 2 of module M00007.
10. From the product of step 8: Sedoheptulose 1,7-bisphosphate <=> Sedoheptulose 7-phosphate. Reaction R01845. No gene is listed for this step.
11. Sedoheptulose 7-phosphate + D-Glyceraldehyde 3-phosphate <=> D-Ribose 5-phosphate + D-Xylulose 5-phosphate. Reaction R01641 (tklB, tkt, tktA), as in step 3 of module M00007.
12. D-Ribose 5-phosphate <=> D-Ribulose 5-phosphate. Reaction R01056 (rpiA, CH06BL_31580), as in step 5 of module M00007.
13. From the product of step 11: D-Xylulose 5-phosphate <=> D-Ribulose 5-phosphate. Reaction R01529 (rpe), as in step 4 of module M00007.
14. D-Ribulose 5-phosphate <=> D-Ribulose 1,5-bisphosphate. Reaction R01523. No gene is listed for this step.

## Pentose phosphate pathway (Pentose phosphate cycle) (module M00004, partly present)
1. beta-D-Glucose 6-phosphate <=> D-Glucono-1,5-lactone 6-phosphate. Reaction R02736 (zwf), as in step 1 of module M00008. Alternatively: beta-D-Glucose 6-phosphate + NAD+ <=> D-Glucono-1,5-lactone 6-phosphate + NADH + H+ (R10907, EC 1.1.1.363). Catalysed by glucose-6-phosphate 1-dehydrogenase: zwf.
2. D-Glucono-1,5-lactone 6-phosphate <=> 6-Phospho-D-gluconate. Reaction R02035 (CH06BL_48250), as in step 2 of module M00008.
3. 6-Phospho-D-gluconate <=> D-Ribulose 5-phosphate. Reaction R01528 or R10221. No gene is listed for this step.
4. D-Ribulose 5-phosphate <=> D-Xylulose 5-phosphate. Reaction R01529 (rpe), as in step 4 of module M00007.
5. From the product of step 3: D-Ribulose 5-phosphate <=> D-Ribose 5-phosphate. Reaction R01056 (rpiA, CH06BL_31580), as in step 5 of module M00007.
6. D-Ribose 5-phosphate + D-Xylulose 5-phosphate <=> Sedoheptulose 7-phosphate + D-Glyceraldehyde 3-phosphate. Reaction R01641 (tklB, tkt, tktA), as in step 3 of module M00007.
7. Sedoheptulose 7-phosphate + D-Glyceraldehyde 3-phosphate <=> D-Erythrose 4-phosphate + D-Fructose 6-phosphate. Reaction R08575 (tal), as in step 2 of module M00007.
8. D-Erythrose 4-phosphate + D-Xylulose 5-phosphate <=> D-Fructose 6-phosphate + D-Glyceraldehyde 3-phosphate. Reaction R01067 (tklB, tkt, tktA), as in step 1 of module M00007.
9. D-Fructose 6-phosphate <=> alpha-D-Glucose 6-phosphate. alpha-D-Glucose 6-phosphate <=> D-Fructose 6-phosphate (R13199, EC 5.3.1.9). Catalysed by glucose-6-phosphate isomerase: pgi (CH06BL_24860), pgi1 (CH06BL_48280).
10. alpha-D-Glucose 6-phosphate <=> beta-D-Glucose 6-phosphate (R02739, EC 5.1.3.15, 5.3.1.9). Catalysed by glucose-6-phosphate 1-epimerase: CH06BL_46480; glucose-6-phosphate isomerase: pgi, pgi1.

## Reductive citrate cycle (Arnon-Buchanan cycle) (module M00173, partly present)
1. Acetyl-CoA <=> Pyruvate. Reaction R01196 or R10866. No gene is listed for this step.
2. Pyruvate <=> Phosphoenolpyruvate. ATP + Pyruvate + H2O <=> AMP + Phosphoenolpyruvate + Orthophosphate (R00199, EC 2.7.9.2). Catalysed by pyruvate, water dikinase: ppsA (CH06BL_06600).
3. Phosphoenolpyruvate <=> Oxaloacetate. Orthophosphate + Oxaloacetate <=> H2O + Phosphoenolpyruvate + CO2 (R00345, EC 4.1.1.31). Catalysed by phosphoenolpyruvate carboxylase: ppc (CH06BL_45140).
4. Oxaloacetate <=> (S)-Malate. Reaction R00342 (mdh), as in step 8 of module M00982.
5. (S)-Malate <=> Fumarate. Reaction R01082 (fumB, fumC), as in step 7 of module M00982.
6. Fumarate <=> Succinate. Reaction R02164 (CH06BL_07310, sdhB, sdhC, sdhD, frdA, CH06BL_31690, CH06BL_31680, CH06BL_31670), as in step 6 of module M00982.
7. Succinate <=> Succinyl-CoA. ATP + Succinate + CoA <=> ADP + Orthophosphate + Succinyl-CoA (R00405, EC 6.2.1.5). Catalysed by succinyl-CoA synthetase alpha subunit: CH06BL_07400; succinyl-CoA synthetase beta subunit: sucC (CH06BL_07390).
8. Succinyl-CoA <=> 2-Oxoglutarate. Reaction R01197. No gene is listed for this step.
9. 2-Oxoglutarate <=> Isocitrate. Isocitrate + NADP+ <=> 2-Oxoglutarate + CO2 + NADPH + H+ (R00267, EC 1.1.1.42). Catalysed by isocitrate dehydrogenase: icd2 (CH06BL_36110), icd (CH06BL_36120).
10. Isocitrate <=> cis-Aconitate. Isocitrate <=> cis-Aconitate + H2O (R01900, EC 4.2.1.3). Catalysed by aconitate hydratase 2 / 2-methylisocitrate dehydratase: acnB; aconitate hydratase A / 2-methylisocitrate dehydratase: citB.
11. cis-Aconitate <=> Citrate. Citrate <=> cis-Aconitate + H2O (R01325, EC 4.2.1.3). Catalysed by aconitate hydratase 2 / 2-methylisocitrate dehydratase: acnB; aconitate hydratase A / 2-methylisocitrate dehydratase: citB.
12. Citrate <=> (3S)-Citryl-CoA. Reaction R01322. No gene is listed for this step.
13. (3S)-Citryl-CoA <=> Oxaloacetate + Acetyl-CoA. Reaction R00354. No gene is listed for this step.

## Formaldehyde assimilation, serine pathway (module M00346, partly present)
1. Glycine <=> L-Serine. 5,10-Methylenetetrahydrofolate + Glycine + H2O <=> Tetrahydrofolate + L-Serine (R00945, EC 2.1.2.1). Catalysed by glycine hydroxymethyltransferase: glyA1 (CH06BL_34650).
2. L-Serine <=> Hydroxypyruvate. L-Serine + Glyoxylate <=> Hydroxypyruvate + Glycine (R00588, EC 2.6.1.45). Catalysed by alanine-glyoxylate transaminase / serine-glyoxylate transaminase / serine-pyruvate transaminase: agxT (CH06BL_40350).
3. Hydroxypyruvate <=> D-Glycerate. D-Glycerate + NAD+ <=> Hydroxypyruvate + NADH + H+ (R01388, EC 1.1.1.29). Catalysed by glycerate dehydrogenase: hprA (CH06BL_38760).
4. D-Glycerate <=> 2-Phospho-D-glycerate. D-Glycerate + ATP <=> 2-Phospho-D-glycerate + ADP (R08572, EC 2.7.1.165). Catalysed by glycerate 2-kinase: glxK (CH06BL_40110).
5. 2-Phospho-D-glycerate <=> Phosphoenolpyruvate. 2-Phospho-D-glycerate <=> Phosphoenolpyruvate + H2O (R00658, EC 4.2.1.11). Catalysed by enolase 1/2/3: eno (CH06BL_10490).
6. Phosphoenolpyruvate <=> Oxaloacetate. Reaction R00345 (ppc), as in step 3 of module M00173.
7. Oxaloacetate <=> (S)-Malate. Reaction R00342 (mdh), as in step 8 of module M00982.
8. (S)-Malate <=> L-Malyl-CoA. Reaction R01256. No gene is listed for this step.
9. L-Malyl-CoA <=> Glyoxylate. Reaction R00473. No gene is listed for this step.
10. Glyoxylate <=> Glycine. Reaction R00588 (agxT), as in step 2 of module M00346.

## Phenylacetate degradation, phenylaxetate => acetyl-CoA/succinyl-CoA (module M00878, partly present)
1. Phenylacetic acid <=> Phenylacetyl-CoA. ATP + Phenylacetic acid + CoA <=> AMP + Diphosphate + Phenylacetyl-CoA (R02539, EC 6.2.1.30). Catalysed by phenylacetate-CoA ligase: paaK (CH06BL_41520).
2. Phenylacetyl-CoA <=> 2-(1,2-Epoxy-1,2-dihydrophenyl)acetyl-CoA. Phenylacetyl-CoA + Oxygen + NADPH + H+ <=> 2-(1,2-Epoxy-1,2-dihydrophenyl)acetyl-CoA + H2O + NADP+ (R09838, EC 1.14.13.149). Catalysed by ring-1,2-phenylacetyl-CoA epoxidase subunit PaaA: paaA (CH06BL_00390), paaA (CH06BL_41510); ring-1,2-phenylacetyl-CoA epoxidase subunit PaaB: paaB (CH06BL_00400), CH06BL_41500; ring-1,2-phenylacetyl-CoA epoxidase subunit PaaC: paaC (CH06BL_00410), paaI (CH06BL_41490); ring-1,2-phenylacetyl-CoA epoxidase subunit PaaD: paaJ (CH06BL_00420), paaJ (CH06BL_41480); ring-1,2-phenylacetyl-CoA epoxidase subunit PaaE: paaE (CH06BL_00430), paaE (CH06BL_41470).
3. 2-(1,2-Epoxy-1,2-dihydrophenyl)acetyl-CoA <=> 2-Oxepin-2(3H)-ylideneacetyl-CoA (R09837, EC 5.3.3.18). Catalysed by 2-(1,2-epoxy-1,2-dihydrophenyl)acetyl-CoA isomerase: CH06BL_41550.
4. 2-Oxepin-2(3H)-ylideneacetyl-CoA <=> 3-Oxo-5,6-dehydrosuberyl-CoA semialdehyde. Reaction R09836. No gene is listed for this step.
5. 3-Oxo-5,6-dehydrosuberyl-CoA semialdehyde <=> 3-Oxo-5,6-dehydrosuberyl-CoA. Reaction R09820. No gene is listed for this step.
6. 3-Oxo-5,6-dehydrosuberyl-CoA <=> 5-Carboxy-2-pentenoyl-CoA. 3-Oxo-5,6-dehydrosuberyl-CoA + CoA <=> 5-Carboxy-2-pentenoyl-CoA + Acetyl-CoA (R09839, EC 2.3.1.223). Catalysed by 2-(1,2-epoxy-1,2-dihydrophenyl)acetyl-CoA isomerase: CH06BL_41550.
7. 5-Carboxy-2-pentenoyl-CoA <=> (3S)-3-Hydroxyadipyl-CoA. 5-Carboxy-2-pentenoyl-CoA + H2O <=> (3S)-3-Hydroxyadipyl-CoA (R06942, EC 4.2.1.17). Catalysed by enoyl-CoA hydratase: CH06BL_41430.
8. (3S)-3-Hydroxyadipyl-CoA <=> 3-Oxoadipyl-CoA. (3S)-3-Hydroxyadipyl-CoA + NAD+ <=> 3-Oxoadipyl-CoA + NADH + H+ (R06941, EC 1.1.1.157). Catalysed by 3-hydroxybutyryl-CoA dehydrogenase: hbdA (CH06BL_19720), CH06BL_41540.
9. 3-Oxoadipyl-CoA <=> Succinyl-CoA. Succinyl-CoA + Acetyl-CoA <=> CoA + 3-Oxoadipyl-CoA (R00829, EC 2.3.1.16, 2.3.1.174). Catalysed by acetyl-CoA acyltransferase: CH06BL_24240; 3-oxoadipyl-CoA thiolase: CH06BL_22550, CH06BL_36790, CH06BL_41440.

## Ectoine biosynthesis, aspartate => ectoine (module M00033, partly present)
1. L-Aspartate <=> 4-Phospho-L-aspartate. ATP + L-Aspartate <=> ADP + 4-Phospho-L-aspartate (R00480, EC 2.7.2.4). Catalysed by aspartate kinase: lysC (CH06BL_37440).
2. 4-Phospho-L-aspartate <=> L-Aspartate 4-semialdehyde. L-Aspartate 4-semialdehyde + Orthophosphate + NADP+ <=> 4-Phospho-L-aspartate + NADPH + H+ (R02291, EC 1.2.1.11). Catalysed by aspartate-semialdehyde dehydrogenase: asd (CH06BL_17340), asd (CH06BL_17350).
3. L-Aspartate 4-semialdehyde <=> L-2,4-Diaminobutanoate. L-Glutamate + L-Aspartate 4-semialdehyde <=> 2-Oxoglutarate + L-2,4-Diaminobutanoate (R06977, EC 2.6.1.76). Catalysed by diaminobutyrate-2-oxoglutarate transaminase: CH06BL_42790.
4. L-2,4-Diaminobutanoate <=> N(gamma)-Acetyldiaminobutyrate. Reaction R06978. No gene is listed for this step.
5. N(gamma)-Acetyldiaminobutyrate <=> Ectoine. Reaction R06979. No gene is listed for this step.

## Dimethylsulfoniopropionate (DMSP) degradation, demethylation pathway, DMSP => methanethiol (module M00990, partly present)
1. S,S-Dimethyl-beta-propiothetin <=> 3-(Methylthio)propanoate. Reaction R10333. No gene is listed for this step.
2. 3-(Methylthio)propanoate <=> 3-(Methylthio)propanoyl-CoA. ATP + 3-(Methylthio)propanoate + CoA <=> AMP + Diphosphate + 3-(Methylthio)propanoyl-CoA (R10820, EC 6.2.1.44). Catalysed by 3-(methylthio)propionyl---CoA ligase: CH06BL_40250.
3. 3-(Methylthio)propanoyl-CoA <=> 3-(Methylthio)acryloyl-CoA. 3-(Methylthio)propanoyl-CoA + Acceptor <=> 3-(Methylthio)acryloyl-CoA + Reduced acceptor (R11130, EC 1.3.99.41). Catalysed by 3-(methylsulfanyl)propanoyl-CoA dehydrogenase: CH06BL_31410, CH06BL_39060.
4. 3-(Methylthio)acryloyl-CoA <=> Methanethiol + Acetaldehyde. Reaction R10936. No gene is listed for this step.

## Further reactions
  Acetyl-CoA <=> Malonyl-CoA. ATP + Acetyl-CoA + HCO3- <=> ADP + Orthophosphate + Malonyl-CoA (R00742, EC 6.4.1.2). Catalysed by acetyl-CoA carboxylase, biotin carboxylase subunit: accC (CH06BL_06190); acetyl-CoA carboxylase carboxyl transferase subunit alpha: accA-2 (CH06BL_29400); acetyl-CoA carboxylase carboxyl transferase subunit beta: accD (CH06BL_17420); acetyl-CoA carboxylase biotin carboxyl carrier protein: CH06BL_06180; acetyl-CoA/propionyl-CoA/long-chain acyl-CoA carboxylase, biotin carboxylase, biotin carboxyl carrier protein: CH06BL_36830.
  3-Hydroxypropionyl-CoA <=> Propenoyl-CoA. 3-Hydroxypropionyl-CoA <=> Propenoyl-CoA + H2O (R03045, EC 4.2.1.17). Catalysed by enoyl-CoA hydratase: CH06BL_41430.
  Propanoyl-CoA <=> (S)-Methylmalonyl-CoA. ATP + Propanoyl-CoA + HCO3- <=> ADP + Orthophosphate + (S)-Methylmalonyl-CoA (R01859, EC 6.4.1.3). Catalysed by acetyl-CoA/propionyl-CoA/long-chain acyl-CoA carboxylase, biotin carboxylase, biotin carboxyl carrier protein: CH06BL_36830.
  Crotonoyl-CoA <=> (S)-3-Hydroxybutanoyl-CoA. (S)-3-Hydroxybutanoyl-CoA <=> Crotonoyl-CoA + H2O (R03026, EC 4.2.1.17). Catalysed by enoyl-CoA hydratase: CH06BL_41430.
  (S)-3-Hydroxybutanoyl-CoA <=> Acetoacetyl-CoA. (S)-3-Hydroxybutanoyl-CoA + NAD+ <=> Acetoacetyl-CoA + NADH + H+ (R01975, EC 1.1.1.35). Catalysed by 3-hydroxyacyl-CoA dehydrogenase: fadB (CH06BL_24250).
  Acetoacetyl-CoA <=> Acetyl-CoA. 2 Acetyl-CoA <=> CoA + Acetoacetyl-CoA (R00238, EC 2.3.1.16, 2.3.1.9). Catalysed by acetyl-CoA C-acetyltransferase: atoB (CH06BL_17810), fadA (CH06BL_19740); acetyl-CoA acyltransferase: CH06BL_24240.
  2-Hydroxymuconate semialdehyde <=> 2-Hydroxymuconate. 2-Hydroxymuconate semialdehyde + NAD+ + H2O <=> 2-Hydroxymuconate + NADH + H+ (R02762, EC 1.2.1.85). Catalysed by aminomuconate-semialdehyde/2-hydroxymuconate-6-semialdehyde dehydrogenase: CH06BL_23640.
  gamma-Oxalocrotonate <=> 2-Hydroxy-2,4-pentadienoate. gamma-Oxalocrotonate <=> 2-Hydroxy-2,4-pentadienoate + CO2 (R02602, EC 4.1.1.77). Catalysed by 2-oxo-3-hexenedioate decarboxylase: CH06BL_23590.
  2-Hydroxy-2,4-pentadienoate <=> 4-Hydroxy-2-oxopentanoate. 2-Hydroxy-2,4-pentadienoate + H2O <=> 4-Hydroxy-2-oxopentanoate (R02601, EC 4.2.1.80). Catalysed by 2-keto-4-pentenoate hydratase: mhpD (CH06BL_23620).
  4-Hydroxy-2-oxopentanoate <=> Pyruvate + Acetaldehyde. Acetaldehyde + Pyruvate <=> 4-Hydroxy-2-oxopentanoate (R00750, EC 4.1.3.39). Catalysed by 4-hydroxy 2-oxovalerate aldolase: mhpE (CH06BL_23600).
  Acetaldehyde <=> Acetyl-CoA. Acetaldehyde + CoA + NAD+ <=> Acetyl-CoA + NADH + H+ (R00228, EC 1.2.1.10). Catalysed by acetaldehyde dehydrogenase / alcohol dehydrogenase: CH06BL_07810; acetaldehyde dehydrogenase: mhpF (CH06BL_23610).
  2-Hydroxy-5-methyl-cis,cis-muconic semialdehyde <=> 2-Hydroxy-5-methyl-cis,cis-muconate. 2-Hydroxy-5-methyl-cis,cis-muconic semialdehyde + NAD+ + H2O <=> 2-Hydroxy-5-methyl-cis,cis-muconate + NADH + H+ (R05353, EC 1.2.1.85). Catalysed by aminomuconate-semialdehyde/2-hydroxymuconate-6-semialdehyde dehydrogenase: CH06BL_23640.
  2-Oxo-5-methyl-cis-muconate <=> 2-Hydroxy-cis-hex-2,4-dienoate. 2-Oxo-5-methyl-cis-muconate <=> 2-Hydroxy-cis-hex-2,4-dienoate + CO2 (R05374, EC 4.1.1.77). Catalysed by 2-oxo-3-hexenedioate decarboxylase: CH06BL_23590.
  Acetoacetyl-CoA <=> (R)-3-Hydroxybutanoyl-CoA. (R)-3-Hydroxybutanoyl-CoA + NADP+ <=> Acetoacetyl-CoA + NADPH + H+ (R01977, EC 1.1.1.36). Catalysed by acetoacetyl-CoA reductase: phbB-1 (CH06BL_24910).
  (R)-3-Hydroxybutanoyl-CoA <=> Crotonoyl-CoA. (R)-3-Hydroxybutanoyl-CoA <=> Crotonoyl-CoA + H2O (R03027, EC 4.2.1.55). Catalysed by 3-hydroxybutyryl-CoA dehydratase: phaJ (CH06BL_39090).
  Oxaloacetate + Acetyl-CoA <=> Citrate. Citrate + CoA <=> Acetyl-CoA + H2O + Oxaloacetate (R00351, EC 2.3.3.1, 2.3.3.5). Catalysed by citrate synthase: gltA (CH06BL_07340); 2-methylcitrate synthase: prpC.
  Isocitrate <=> Oxalosuccinate. Isocitrate + NADP+ <=> Oxalosuccinate + NADPH + H+ (R01899, EC 1.1.1.42). Catalysed by isocitrate dehydrogenase: icd2, icd.
  Oxalosuccinate <=> 2-Oxoglutarate. Oxalosuccinate <=> 2-Oxoglutarate + CO2 (R00268, EC 1.1.1.42). Catalysed by isocitrate dehydrogenase: icd2, icd.
  2-Oxoglutarate <=> L-Glutamate. L-Glutamate + NADP+ + H2O <=> 2-Oxoglutarate + Ammonia + NADPH + H+ (R00248, EC 1.4.1.13, 1.4.1.4). Catalysed by glutamate dehydrogenase (NADP+): gdhA (CH06BL_40820); glutamate synthase (NADPH) large chain: gltB (CH06BL_39720); glutamate synthase (NADPH) small chain: gltD (CH06BL_39710).
  5-Oxopentanoate <=> Glutarate. 5-Oxopentanoate + NAD+ + H2O <=> Glutarate + NADH + H+ (R02401, EC 1.2.1.20). Catalysed by succinate-semialdehyde dehydrogenase / glutarate-semialdehyde dehydrogenase: davD (CH06BL_05600).
  Glutarate <=> Glutaryl-CoA. Glutarate + Succinyl-CoA <=> Glutaryl-CoA + Succinate (R13035, EC 2.8.3.-). Catalysed by glutaryl-CoA transferase: CH06BL_05700.
  Glutaryl-CoA <=> Crotonoyl-CoA. Glutaryl-CoA + Electron-transferring flavoprotein <=> Crotonoyl-CoA + Reduced electron-transferring flavoprotein + CO2 (R02488, EC 1.3.8.6). Catalysed by glutaryl-CoA dehydrogenase: CH06BL_05690.
  L-Lysine <=> D-Lysine (R00460, EC 5.1.1.10). Catalysed by amino-acid racemase: alr-3 (CH06BL_47150).
  Acetate <=> Acetyl-CoA. ATP + Acetate + CoA <=> AMP + Diphosphate + Acetyl-CoA (R00235, EC 6.2.1.1). Catalysed by acetyl-CoA synthetase: acsA (CH06BL_14680).
  10-Formyltetrahydrofolate <=> 5,10-Methenyltetrahydrofolate. 5,10-Methenyltetrahydrofolate + H2O <=> 10-Formyltetrahydrofolate + H+ (R01655, EC 3.5.4.9). Catalysed by methylenetetrahydrofolate dehydrogenase (NADP+) / methenyltetrahydrofolate cyclohydrolase: folD (CH06BL_11820).
  5,10-Methenyltetrahydrofolate <=> 5,10-Methylenetetrahydrofolate. 5,10-Methylenetetrahydrofolate + NADP+ <=> 5,10-Methenyltetrahydrofolate + NADPH (R01220, EC 1.5.1.5). Catalysed by methylenetetrahydrofolate dehydrogenase (NADP+) / methenyltetrahydrofolate cyclohydrolase: folD.
  5,10-Methylenetetrahydrofolate <=> 5-Methyltetrahydrofolate. 5-Methyltetrahydrofolate + NAD+ <=> 5,10-Methylenetetrahydrofolate + NADH + H+ (R07168, EC 1.5.1.54). Catalysed by methylenetetrahydrofolate reductase (NADH): metF (CH06BL_36360).
  (2R)-3-Sulfolactate <=> 3-Sulfopyruvate. (2R)-3-Sulfolactate + NAD+ <=> 3-Sulfopyruvate + NADH + H+ (R07136, EC 1.1.1.37). Catalysed by malate dehydrogenase: mdh.
  3-Oxopropanoate <=> Acetyl-CoA. 3-Oxopropanoate + CoA + NAD+ <=> Acetyl-CoA + CO2 + NADH + H+ (R00705, EC 1.2.1.18, 1.2.1.27). Catalysed by malonate-semialdehyde dehydrogenase (acetylating) / methylmalonate-semialdehyde dehydrogenase: mmsA-1 (CH06BL_04090), mmsA (CH06BL_19710).
  3-Oxopropanoate <=> Acetyl-CoA. 3-Oxopropanoate + CoA + NADP+ <=> Acetyl-CoA + CO2 + NADPH + H+ (R00706, EC 1.2.1.18). Catalysed by malonate-semialdehyde dehydrogenase (acetylating) / methylmalonate-semialdehyde dehydrogenase: mmsA-1, mmsA.
  D-Fructose 6-phosphate <=> D-Fructose 1,6-bisphosphate. ATP + D-Fructose 6-phosphate <=> ADP + D-Fructose 1,6-bisphosphate (R00756, EC 2.7.1.11). Catalysed by ATP-dependent phosphofructokinase / diphosphate-dependent phosphofructokinase: pfp (CH06BL_30060).
  (S)-Malate <=> Pyruvate + CO2. (S)-Malate + NADP+ <=> Pyruvate + CO2 + NADPH + H+ (R00216, EC 1.1.1.40). Catalysed by malate dehydrogenase (oxaloacetate-decarboxylating)(NADP+): maeB (CH06BL_05110).
  Sulfate <=> Adenylyl sulfate. ATP + Sulfate <=> Diphosphate + Adenylyl sulfate (R00529, EC 2.7.7.4). Catalysed by sulfate adenylyltransferase subunit 1: CH06BL_24490; sulfate adenylyltransferase subunit 2: cysD (CH06BL_24500).
  3'-Phosphoadenylyl sulfate <=> Sulfite. Thioredoxin + 3'-Phosphoadenylyl sulfate <=> Thioredoxin disulfide + Sulfite + Adenosine 3',5'-bisphosphate (R02021, EC 1.8.4.8). Catalysed by phosphoadenosine phosphosulfate reductase: CH06BL_33860.
  Sulfite <=> Hydrogen sulfide. Hydrogen sulfide + 3 NADP+ + 3 H2O <=> Sulfite + 3 NADPH + 3 H+ (R00858, EC 1.8.1.2). Catalysed by sulfite reductase (NADPH) hemoprotein beta-component: CH06BL_33850.
  Nitrate <=> Nitrite. Nitrate + Hydroquinone <=> Nitrite + Quinone + H2O (R09497, EC 1.7.5.1). Catalysed by nitrate reductase / nitrite oxidoreductase, alpha subunit: narG; nitrate reductase / nitrite oxidoreductase, beta subunit: narH; nitrate reductase gamma subunit: narI.
  Nitric oxide <=> Nitrous oxide. 2 Nitric oxide + 2 Ferrocytochrome c + 2 H+ <=> Nitrous oxide + 2 Ferricytochrome c + H2O (R00294, EC 1.7.2.5). Catalysed by nitric oxide reductase subunit C: norC (CH06BL_40800); nitric oxide reductase subunit B: norB (CH06BL_40790).
  Acetaldehyde <=> Acetate. Acetaldehyde + NADP+ + H2O <=> Acetate + NADPH + H+ (R00711, EC 1.2.1.-). Catalysed by aldehyde dehydrogenase: CH06BL_20950.
  Glycolate <=> Glyoxylate. Glycolate + NAD+ <=> Glyoxylate + NADH + H+ (R00717, EC 1.1.1.29). Catalysed by glycerate dehydrogenase: hprA.
  Fumarate + Acetoacetate <=> 4-Fumarylacetoacetate. Acetoacetate + Fumarate <=> 4-Fumarylacetoacetate + H2O (R01364, EC 3.7.1.2). Catalysed by fumarylacetoacetate (FAA) hydrolase: fahA (CH06BL_36320).
  (S)-Malate <=> Glyoxylate. (S)-Malate + CoA <=> Acetyl-CoA + H2O + Glyoxylate (R00472, EC 2.3.3.9). Catalysed by malate synthase: aceB (CH06BL_08610).
  Pyruvate <=> Phosphoenolpyruvate. ATP + Pyruvate <=> ADP + Phosphoenolpyruvate (R00200, EC 2.7.1.40). Catalysed by pyruvate kinase: pyk (CH06BL_46860).
